A KEGG organism pathway
Organism: Enterobacter hormaechei subsp. hoffmannii ECNIH3 (Prokaryotes > Bacteria > Enterobacteria > Enterobacter)
The steps and any description are KEGG's general ones. This genome's genes are matched to them by orthology.

Reaction sequence 1
Step 1: D-Glucuronate <=> D-Fructuronate (R01482, EC 5.3.1.12). Catalysed by glucuronate isomerase: ECNIH3_18965.
Step 2: D-Fructuronate <=> D-Mannonate. D-Mannonate + NAD+ <=> D-Fructuronate + NADH + H+ (R02454, EC 1.1.1.57). Catalysed by fructuronate reductase: ECNIH3_09890.
Step 3: D-Mannonate <=> 2-Dehydro-3-deoxy-D-gluconate. D-Mannonate <=> 2-Dehydro-3-deoxy-D-gluconate + H2O (R05606, EC 4.2.1.8). Catalysed by mannonate dehydratase: ECNIH3_14695; mannonate dehydratase: ECNIH3_09875.
Step 4: 2-Dehydro-3-deoxy-D-gluconate <=> 2-Dehydro-3-deoxy-6-phospho-D-gluconate. ATP + 2-Dehydro-3-deoxy-D-gluconate <=> ADP + 2-Dehydro-3-deoxy-6-phospho-D-gluconate (R01541, EC 2.7.1.45). Catalysed by 2-dehydro-3-deoxygluconokinase: ECNIH3_01275, ECNIH3_20990.
Step 5: 2-Dehydro-3-deoxy-6-phospho-D-gluconate <=> Pyruvate + D-Glyceraldehyde 3-phosphate. 2-Dehydro-3-deoxy-6-phospho-D-gluconate <=> D-Glyceraldehyde 3-phosphate + Pyruvate (R05605, EC 4.1.2.14). Catalysed by 2-dehydro-3-deoxyphosphogluconate aldolase / (4S)-4-hydroxy-2-oxoglutarate aldolase: ECNIH3_12955.

Reaction sequence 2
Step 1: D-Galacturonate <=> D-Tagaturonate (R01983, EC 5.3.1.12). Catalysed by glucuronate isomerase: ECNIH3_18965.
Step 2: D-Tagaturonate => D-Altronate. D-Altronate + NAD+ <=> D-Tagaturonate + NADH + H+ (R02555, EC 1.1.1.58). Catalysed by tagaturonate reductase: ECNIH3_10595.
Step 3: D-Altronate => 2-Dehydro-3-deoxy-D-gluconate. D-Altronate <=> 2-Dehydro-3-deoxy-D-gluconate + H2O (R01540, EC 4.2.1.7). Catalysed by altronate hydrolase: ECNIH3_18960.
Step 4: 2-Dehydro-3-deoxy-D-gluconate <=> 2-Dehydro-3-deoxy-6-phospho-D-gluconate. Reaction R01541 (ECNIH3_01275, ECNIH3_20990), as in step 4 of reaction sequence 1.
Step 5: 2-Dehydro-3-deoxy-6-phospho-D-gluconate <=> Pyruvate + D-Glyceraldehyde 3-phosphate. Reaction R05605 (ECNIH3_12955), as in step 5 of reaction sequence 1.

Further reactions
UDP-glucose <=> UDP-glucuronate. UDP-glucose + H2O + 2 NAD+ <=> UDP-glucuronate + 2 NADH + 2 H+ (R00286, EC 1.1.1.22). Catalysed by UDPglucose 6-dehydrogenase: ECNIH3_14015.
D-Xylulose <=> D-Xylulose 5-phosphate. ATP + D-Xylulose <=> ADP + D-Xylulose 5-phosphate (R01639, EC 2.7.1.17). Catalysed by xylulokinase: ECNIH3_21140.
Pectin => Pectate. Pectin + n H2O <=> n Methanol + Pectate (R02362, EC 3.1.1.11). Catalysed by pectinesterase: ECNIH3_06605.
D-Glucose 1-phosphate => UDP-glucose. UTP + D-Glucose 1-phosphate <=> Diphosphate + UDP-glucose (R00289, EC 2.7.7.9). Catalysed by UTP--glucose-1-phosphate uridylyltransferase: ECNIH3_11985, ECNIH3_14095.
L-Gulonate <=> D-Fructuronate. L-Gulonate + NAD+ <=> D-Fructuronate + NADH + H+ (R10848, EC 1.1.1.380). Catalysed by L-gulonate 5-dehydrogenase: ECNIH3_09880.
3-Dehydro-L-gulonate <=> (4R,5S)-4,5,6-Trihydroxy-2,3-dioxohexanoate. 3-Dehydro-L-gulonate + NAD+ <=> (4R,5S)-4,5,6-Trihydroxy-2,3-dioxohexanoate + NADH + H+ (R02637, EC 1.1.1.130). Catalysed by 3-dehydro-L-gulonate 2-dehydrogenase: ECNIH3_21195.
3-Dehydro-L-gulonate <=> (4R,5S)-4,5,6-Trihydroxy-2,3-dioxohexanoate. 3-Dehydro-L-gulonate + NADP+ <=> (4R,5S)-4,5,6-Trihydroxy-2,3-dioxohexanoate + NADPH + H+ (R02639, EC 1.1.1.130). Catalysed by 3-dehydro-L-gulonate 2-dehydrogenase: ECNIH3_21195.
3-Dehydro-L-gulonate => 3-Dehydro-L-gulonate 6-phosphate. 3-Dehydro-L-gulonate + ATP <=> 3-Dehydro-L-gulonate 6-phosphate + ADP (R07127, EC 2.7.1.53). Catalysed by L-xylulokinase: ECNIH3_21215.
3-Dehydro-L-gulonate 6-phosphate => L-Xylulose 5-phosphate. 3-Dehydro-L-gulonate 6-phosphate + H+ <=> L-Xylulose 5-phosphate + CO2 (R07125, EC 4.1.1.85). Catalysed by 3-dehydro-L-gulonate-6-phosphate decarboxylase: ulaD (ECNIH3_02365), sgbH (ECNIH3_21220).
L-Xylulose <=> L-Xylulose 5-phosphate. ATP + L-Xylulose <=> ADP + L-Xylulose 5-phosphate (R01901, EC 2.7.1.53). Catalysed by L-xylulokinase: ECNIH3_21215.
L-Xylulose <=> L-Xylulose 1-phosphate. ATP + L-Xylulose <=> ADP + L-Xylulose 1-phosphate (R01902, EC 2.7.1.5). Catalysed by rhamnulokinase: ECNIH3_21670.
L-Xylulose 1-phosphate <=> Glycerone phosphate + Glycolaldehyde (R01785, EC 4.1.2.19). Catalysed by rhamnulose-1-phosphate aldolase: ECNIH3_21680.
D-Xylonate <=> 2-Dehydro-3-deoxy-D-xylonate. D-Xylonate <=> 2-Dehydro-3-deoxy-D-xylonate + H2O (R02429, EC 4.2.1.82). Catalysed by xylonate dehydratase: ECNIH3_02705.
2-Dehydro-3-deoxy-D-xylonate <=> Pyruvate. 2-Dehydro-3-deoxy-D-xylonate <=> Pyruvate + Glycolaldehyde (R01782, EC 4.1.2.28). Catalysed by 2-dehydro-3-deoxy-D-pentonate aldolase: ECNIH3_02700.
D-Xylose <=> D-Xylulose (R01432, EC 5.3.1.5). Catalysed by xylose isomerase: ECNIH3_21145.
D-Xylulose <=> D-Lyxose (R01898, EC 5.3.1.15). Catalysed by D-lyxose ketol-isomerase: ECNIH3_01890.
4-(4-Deoxy-alpha-D-gluc-4-enuronosyl)-D-galacturonate => 5-Dehydro-4-deoxy-D-glucuronate. 4-(4-Deoxy-alpha-D-gluc-4-enuronosyl)-D-galacturonate <=> 2 5-Dehydro-4-deoxy-D-glucuronate (R04382, EC 4.2.2.6). Catalysed by oligogalacturonide lyase: ECNIH3_17455.
5-Dehydro-4-deoxy-D-glucuronate <=> (4S)-4,6-Dihydroxy-2,5-dioxohexanoate (R04383, EC 5.3.1.17). Catalysed by 4-deoxy-L-threo-5-hexosulose-uronate ketol-isomerase: ECNIH3_17450.
Digalacturonate => 4-Deoxy-L-threo-hex-4-enopyranuronate. Digalacturonate <=> 4-Deoxy-L-threo-hex-4-enopyranuronate + D-Galacturonate (R13198, EC 4.2.2.6). Catalysed by oligogalacturonide lyase: ECNIH3_17455.
4-Deoxy-L-threo-hex-4-enopyranuronate <=> 5-Dehydro-4-deoxy-D-glucuronate (R13196, EC 4.2.99.25). Catalysed by unsaturated pyranuronate lyase: ECNIH3_17410.
2-Dehydro-3-deoxy-D-gluconate <=> (4S)-4,6-Dihydroxy-2,5-dioxohexanoate. 2-Dehydro-3-deoxy-D-gluconate + NAD+ <=> (4S)-4,6-Dihydroxy-2,5-dioxohexanoate + NADH + H+ (R01542, EC 1.1.1.127). Catalysed by 2-dehydro-3-deoxy-D-gluconate 5-dehydrogenase: ECNIH3_08805, ECNIH3_17445.
D-Ribulose 5-phosphate <=> D-Xylulose 5-phosphate (R01529, EC 5.1.3.1). Catalysed by ribulose-phosphate 3-epimerase: ECNIH3_20350.
D-Arabinose <=> D-Ribulose (R01577, EC 5.3.1.3). Catalysed by L-fucose/D-arabinose isomerase: fucI (ECNIH3_04960).
D-Ribulose <=> D-Ribulose 5-phosphate. ATP + D-Ribulose <=> ADP + D-Ribulose 5-phosphate (R01526, EC 2.7.1.16, 2.7.1.47). Catalysed by L-ribulokinase: ECNIH3_03530; D-ribulokinase: ECNIH3_04940.
D-Ribulose => D-Ribulose 1-phosphate. ATP + D-Ribulose <=> ADP + D-Ribulose 1-phosphate (R12695, EC 2.7.1.51). Catalysed by L-fuculokinase: ECNIH3_04965.
D-Ribulose 1-phosphate <=> Glycerone phosphate + Glycolaldehyde (R12696, EC 4.1.2.17). Catalysed by L-fuculose-phosphate aldolase: ECNIH3_04930.
L-Arabinose <=> L-Ribulose (R01761, EC 5.3.1.4). Catalysed by L-arabinose isomerase: ECNIH3_03525.
L-Ribulose <=> L-Ribulose 5-phosphate. ATP + L-Ribulose <=> ADP + L-Ribulose 5-phosphate (R02439, EC 2.7.1.16). Catalysed by L-ribulokinase: ECNIH3_03530.
L-Ribulose 5-phosphate <=> L-Xylulose 5-phosphate (R03244, EC 5.1.3.22). Catalysed by L-ribulose-5-phosphate 3-epimerase: ECNIH3_02370, ECNIH3_21225.
L-Ribulose 5-phosphate <=> D-Xylulose 5-phosphate (R05850, EC 5.1.3.4). Catalysed by L-ribulose-5-phosphate 4-epimerase: araD (ECNIH3_02375), araD (ECNIH3_03520), araD (ECNIH3_21230).

Name of this pathway: Pentose and glucuronate interconversions - Enterobacter hormaechei subsp. hoffmannii ECNIH3
KEGG pathway ecla00040
Class: Metabolism > Carbohydrate metabolism

Modules complete in this genome
Glucuronate degradation, glucuronate => pyruvate + glyceraldehyde-3P (M00061)
Galacturonate degradation, bacteria, galacturonate => pyruvate + glyceraldehyde-3P (M00631)
